biotin biosynthesis I in Curtobacterium sp. Leaf154
Subsystem of Curtobacterium sp. Leaf154 (dtriadis/ModelSEEDpy), a genome-scale metabolic model of Curtobacterium sp. Leaf154. It holds 9 reactions and 5 genes.
The model file names no subsystems; reactions are grouped by the subsystem or pathway that their identifiers have in BiGG, VMH, KEGG or MetaCyc, so a group may be only a fragment of its pathway.

1. rxn41452_c0, EC 2.1.1.197
   S-Adenosyl-L-methionine + Malonyl-acyl-carrierprotein- -> S-Adenosyl-homocysteine + Malonyl-acp-methyl-ester  (cytosol)

2. 3-oxo-glutaryl-[acp] methyl ester synthase (rxn47768_c0)
   Malonyl-acyl-carrierprotein- + Malonyl-acp-methyl-ester <-> CO2 + ACP + 3-Ketoglutaryl-ACP-methyl-ester  (cytosol)
   Genes: ASF75_RS01045 or ASF75_RS02695 or ASF75_RS07060

3. 3-oxo-glutaryl-[acp] methyl ester reductase (rxn21857_c0), EC 1.1.1.100
   NADPH + H+ + 3-Ketoglutaryl-ACP-methyl-ester <-> NADP + 3-Hydroxyglutaryl-ACP-methyl-ester  (cytosol)
   Genes: ASF75_RS02960

4. RXN-11477 (rxn21858_c0), EC 4.2.1.59
   3-Hydroxyglutaryl-ACP-methyl-ester -> Enoylglutaryl-ACP-methyl-esters + H2O  (cytosol)

5. RXN-11478 (rxn21859_c0), EC 1.3.1.10
   NADPH + H+ + Enoylglutaryl-ACP-methyl-esters -> Glutaryl-ACP-methyl-esters + NADP  (cytosol)

6. RXN-11479 (rxn21860_c0), EC 2.3.1.41
   Malonyl-acyl-carrierprotein- + Glutaryl-ACP-methyl-esters -> CO2 + ACP + 3-Ketopimeloyl-ACP-methyl-esters  (cytosol)

7. 3-oxo-pimeloyl-[acp] methyl ester reductase (rxn21861_c0), EC 1.1.1.100
   NADPH + H+ + 3-Ketopimeloyl-ACP-methyl-esters <-> NADP + 3-hydroxypimeloyl-ACP-methyl-esters  (cytosol)
   Genes: ASF75_RS14755 or ASF75_RS02960

8. RXN-11481 (rxn21862_c0), EC 4.2.1.59
   3-hydroxypimeloyl-ACP-methyl-esters -> Enoylpimeloyl-ACP-methyl-esters + H2O  (cytosol)

9. RXN-11482 (rxn21863_c0), EC 1.3.1.10
   NADPH + H+ + Enoylpimeloyl-ACP-methyl-esters -> NADP + O-[S-(6-methoxycarbonylhexanoyl)pantetheine-4'-phosphoryl]-L-serine(1-) residue  (cytosol)

Genes: ASF75_RS02960, ASF75_RS01045, ASF75_RS02695, ASF75_RS07060, ASF75_RS14755